One subsystem of SRR9221912.asm1 (Gibbons-Lab/2021_microbiome_course_data), a genome-scale metabolic model of an organism or community that the file does not name: 18 reactions and 20 genes.
The model file names no subsystems; reactions are grouped by the subsystem or pathway that their identifiers have in BiGG, VMH, KEGG or MetaCyc, so a group may be only a fragment of its pathway.

1. Acetate kinase, EC 2.7.2.1, 2.7.2.15
   Acetate + ATP <=> Acetyl phosphate + ADP  (cytosol)
   Genes: k141_47_116

2. Phosphotransacetylase, EC 2.3.1.8
   Acetyl-CoA + Phosphate <=> Acetyl phosphate + CoA  (cytosol)
   Genes: k141_44_5

3. Alcohol dehydrogenase (L-lactaldehyde), EC 1.1.1.21, 1.1.1.6, 1.1.1.78
   L-Lactaldehyde + NAD+ <=> H+ + Methylglyoxal + NADH  (cytosol)

4. MLG
   Reduced glutathione + H+ + Methylglyoxal => S-lactoyl-glutathione  (cytosol)
   Genes: k141_28_311 or k141_49_157

5. SLGH
   H2O + S-lactoyl-glutathione => Reduced glutathione + 2 H+ + D-Lactate  (cytosol)
   Genes: k141_11_31

6. D-Lactaldehyde NAD+ oxidoreductase (glutathione-formylating)
   Reduced glutathione + D-Lactaldehyde + NAD+ <=> H+ + (R)-S-Lactoylglutathione + NADH  (cytosol)

7. D-lactate dehydrogenase, EC 1.1.1.28
   D-Lactate + NAD+ <=> H+ + NADH + Pyruvate  (cytosol)
   Genes: k141_28_164 or k141_28_165 or k141_28_312

8. Pyruvate formate lyase, EC 2.3.1.54
   CoA + Pyruvate => Acetyl-CoA + Formate  (cytosol)
   Genes: k141_12_40 or k141_25_28 or (k141_12_40 and k141_25_28) or (k141_25_26 and k141_25_28)

9. Acetaldehyde dehydrogenase (acetylating), EC 1.2.1.10
   Acetaldehyde + CoA + NAD+ <=> Acetyl-CoA + H+ + NADH  (cytosol)
   Genes: k141_26_13 or k141_28_14

10. Succinyl-CoA:acetate CoA transferase, EC 2.8.3.18
   Acetate + Succinyl-CoA <=> Acetyl-CoA + Succinate  (cytosol)
   Genes: k141_25_104

11. Pyruvate flavodoxin oxidoreductase, EC 1.2.7.-, 1.2.7.1
   CoA + Flavodoxin (oxidized) - obsolete + H+ + Pyruvate => Acetyl-CoA + CO2 + Flavodoxin (reduced) - obsolete  (cytosol)
   Genes: k141_28_256

12. Lactate racemase, EC 5.1.2.1
   L-Lactate <=> D-Lactate  (cytosol)
   Genes: k141_26_59

13. L LACD
   2 Ferricytochrome c C42H52FeN8O6S2 + L-Lactate => 2 Ferrocytochrome c C42H53FeN8O6S2 + Pyruvate  (cytosol)
   Genes: k141_49_159

14. Sodium transport out via ABC system, EC 3.6.3.15, 3.6.3.7
   ATP [cytosol] + H2O [cytosol] + Sodium [cytosol] => ADP [cytosol] + H+ [cytosol] + Sodium [extracellular space] + Phosphate [cytosol]
   Genes: k141_49_131

15. Oxaloacetate decarboxylase, EC 1.1.1.38, 1.1.1.40, 4.1.1.3
   H+ + Oxaloacetate => CO2 + Pyruvate  (cytosol)
   Genes: k141_44_5 or (k141_11_12 and k141_25_3)

16. Oxaloacetate decarboxylase sodium pump
   H+ [cytosol] + 2 Sodium [cytosol] + Oxaloacetate [cytosol] => CO2 [cytosol] + 2 Sodium [periplasm] + Pyruvate [cytosol]
   Genes: k141_11_12 and k141_25_3

17. Alcohol dehydrogenase  reverse rxn  acetaldehyde   ethanol, EC 1.1.1.1, 1.1.1.71
   Acetaldehyde + H+ + NADH <=> Ethanol + NAD+  (cytosol)

18. Alcohol dehydrogenase (ethanol), EC 1.1.1.1, 1.1.1.71
   Ethanol + NAD+ <=> Acetaldehyde + H+ + NADH  (cytosol)
   Genes: k141_26_13 or k141_28_14

Subsystem: Pyruvate metabolism